AGORA2 Staphylococcus aureus M0364, a genome-scale metabolic model of Staphylococcus aureus M0364: subsystems with one or two reactions

1. Salicylate hydroxylase (EC 1.14.13.1)
   1-Hydroxy-2-naphthoate + 2 H+ + NADH + O2 → 1,2-Naphthalenediol + CO2 + H2O + NAD+  (cytosol)
   Genes: SYU_RS15245
2. salicylate,NADH:oxygen oxidoreductase (1-hydroxylating, decarboxylating), EC 1.14.13.1
   H+ + NADH + O2 + Salicylic acid, o-Hydroxybenzoic acid → Catechol + CO2 + H2O + NAD+  (cytosol)
   Genes: SYU_RS15245
Subsystem: Polycyclic aromatic hydrocarbon degradation

1. 4-oxalocrotonate tautomerase, EC 5.3.2.6
   2-Hydroxymuconate ⇌ 4-Oxalocrotonate  (cytosol)
   Genes: SYU_RS10375
Subsystem: Benzoate degradation

1. 4-Nitrophenyl phosphate phosphohydrolase, EC 3.1.3.1, 3.1.3.2, 3.1.3.41
   4-nitrophenyl phosphate(2-) + H2O → H+ + phosphate + 4-Hydroxynitrobenzene, p-Nitrophenol  (cytosol)
   Genes: SYU_RS16825
2. Acylamide aminohydrolase, EC 3.5.1.4
   Benzamide + H2O → benzoate + Ammonium  (cytosol)
   Genes: SYU_RS13905
Subsystem: Aminobenzoate degradation

1. D-arabino-3-Hexulose 6-phosphate formaldehyde-lyase, EC 4.1.2.43
   formaldehyde + D-ribulose 5-phosphate(2-) ⇌ D-arabino-6-Phospho-hex-3-ulose  (cytosol)
   Genes: SYU_RS06570
2. 6-phospho-3-hexuloisomerase, EC 5.3.1.27
   D-arabino-6-Phospho-hex-3-ulose ⇌ D-Fructose 6-phosphate  (cytosol)
   Genes: SYU_RS06575
Subsystem: Methane metabolism

1. Cytochrome Cbb3 oxidase (Ubiquinol), EC 1.10.3.10
   4 H+ [cytosol] + 0.5 O2 [cytosol] + Ubiquinol-8 [cytosol] → H2O [cytosol] + 4 H+ [extracellular space] + Ubiquinone-8 [cytosol]
   Genes: 1157026.3.958_10.peg or 1157026.3.959_9.peg or 1157026.3.960_11.peg or 1157026.3.961_12.peg
2. Inorganic Diphosphatase, EC 3.6.1.1
   H2O + Diphosphate → H+ + 2 phosphate  (cytosol)
   Genes: SYU_RS13465
Subsystem: Oxidative phosphorylation

1. glutamyl-tRNA reductase, EC 1.2.1.70
   L-Glutamyl-tRNA(Glu) + H+ + NADPH → L-Glutamate 1-semialdehyde + NADP+ + tRNA (Glu)  (cytosol)
   Genes: SYU_RS11870
2. Glutamyl-tRNA synthetase, EC 6.1.1.17
   ATP + L-glutamate + tRNA (Glu) → AMP + L-Glutamyl-tRNA(Glu) + Diphosphate  (cytosol)
   Genes: SYU_RS06360
Subsystem: tRNA Charging

1. GTP Cyclohydrolase I, EC 3.5.4.16
   GTP + H2O → 7,8-dihydroneopterin 3-triphosphate(4-) + Formate + H+  (cytosol)
   Genes: 1157026.3.496_2.peg
Subsystem: Tetrahydrobiopterin metabolism

1. Carboxylic Acid Dissociation, EC 4.2.1.1
   CO2 + H2O ⇌ H+ + Bicarbonate  (cytosol)
Subsystem: Miscellaneous

1. Cystathionine Gamma-Lyase, EC 4.4.1.1
   H2O + selenomethionine ⇌ 2-Oxobutanoate + Methaneselenol + Ammonium  (cytosol)
   Genes: 1157026.3.385.peg
Subsystem: Selenoamino acid metabolism

1. isochorismatase, EC 3.3.2.1
   H2O + Isochorismate → 2,3-Dihydro-2,3-dihydroxybenzoate + Pyruvate  (cytosol)
   Genes: SYU_RS16915
Subsystem: Biosynthesis of siderophore group nonribosomal peptides

1. nitric oxide dioxygenase, EC 1.14.12.17
   NADH + 2 Nitric oxide + 2 O2 → H+ + NAD+ + 2 Nitrate  (cytosol)
   Genes: 1157026.3.190_88.peg
2. nitric oxide dioxygenase, EC 1.14.12.17
   NADPH + 2 Nitric oxide + 2 O2 → H+ + NADP+ + 2 Nitrate  (cytosol)
   Genes: 1157026.3.190_88.peg
Subsystem: Nitrogen metabolism

1. RE1944, EC 2.3.1.65
   ATP + Lipoate ⇌ lipoyl-AMP(1-) + Diphosphate  (cytosol)
   Genes: SYU_RS08715 or SYU_RS05415
Subsystem: Lipoate metabolism

1. sulfite reductase (NADPH2), EC 1.8.1.2
   5 H+ + 3 NADPH + Sulfite → 3 H2O + Hydrogen sulfide + 3 NADP+  (cytosol)
   Genes: 1157026.3.2541_15.peg
2. Thioredoxin reductase (EC 1.8.1.9)
   H+ + NADPH + Oxidized thioredoxin ⇌ NADP+ + Reduced thioredoxin  (cytosol)
   Genes: SYU_RS15580 or SYU_RS10935 or SYU_RS07525
Subsystem: Sulfur metabolism

1. Peptide-methionine thioredoxin-disulfide S-oxidoreductase
   H2O + Peptide-L-methionine + Oxidized thioredoxin ⇌ Peptide-L-methionine (R)-S-oxide + Reduced thioredoxin  (cytosol)
   Genes: SYU_RS10670
Subsystem: Others